metacyc:glycolysis II (from fructose 6-phosphate) in Escherichia coli K-12
Subsystem of Escherichia coli str. K-12 substr. MG1655 (brsynth/rpExtractSink), a genome-scale metabolic model of Escherichia coli K-12. It holds 7 reactions and 10 genes.
The model file names no subsystems; reactions are grouped by the subsystem or pathway that their identifiers have in BiGG, VMH, KEGG or MetaCyc, so a group may be only a fragment of its pathway.

reaction | equation | compartment | EC | gene rule | PMID
R435A649E | 3-phospho-D-glycerate ⇌ 2-phospho-D-glycerate | cytoplasm | 5.4.2.11, 5.4.2.12 | GPMA_ECOLI or GPMB_ECOLI or GPMI_ECOLI | -
RD3DAA704 | 2-phospho-D-glycerate ⇌ H2O + phosphoenolpyruvate | cytoplasm | 4.2.1.11 | ENO_ECOLI | -
RC978DBA | H(+) + ADP + phosphoenolpyruvate → pyruvate + ATP | cytoplasm | 2.7.1.40 | KPYK1_ECOLI or KPYK2_ECOLI | -
R269FD9C3 | H2O + pyruvate + ATP → 2 H(+) + AMP + phosphoenolpyruvate + phosphate | cytoplasm | 2.7.9.2 | PPSA_ECOLI | -
RFDE90BF1 | 3-phospho-D-glycerate + ATP ⇌ 3-phospho-D-glyceroyl phosphate + ADP | cytoplasm | 2.7.2.3 | PGK_ECOLI | -
R95BAE1CE | H(+) + NADH + 3-phospho-D-glyceroyl phosphate ⇌ D-glyceraldehyde 3-phosphate + NAD(+) + phosphate | cytoplasm | 1.2.1.12, 1.2.1.59 | G3P1_ECOLI | -
R9FED80B1 | D-glyceraldehyde 3-phosphate ⇌ dihydroxyacetone phosphate | cytoplasm | 5.3.1.1 | TPIS_ECOLI | -